Folate biosynthesis in Nitrosospira multiformis Nl1
Subsystem of EMBL GEMs Nitrosospira multiformis Nl1, a genome-scale metabolic model of Nitrosospira multiformis Nl1. It holds 3 reactions and 2 genes.
The model file names no subsystems; reactions are grouped by the subsystem or pathway that their identifiers have in BiGG, VMH, KEGG or MetaCyc, so a group may be only a fragment of its pathway.

1. Dihydroneopterin aldolase
   Dihydroneopterin -> Glycolaldehyde + 2 Amino 4 hydroxy 6 hydroxymethyl 7 8 dihydropteridine  (cytosol)
   Genes: WP_074633611.1

2. Dihydropteroate synthase
   4-Aminobenzoate + 2 Amino 4 hydroxy 6 hydroxymethyl 7 8 dihydropteridine -> Dihydropteroate + H2O  (cytosol)
   Genes: WP_081346639.1

3. PABB, EC 2.6.1.85
   Chorismate + Ammonium -> 4-amino-4-deoxychorismate + H2O  (cytosol)

Genes: WP_074633611.1, WP_081346639.1